Organism: Saccharomyces cerevisiae S288C
Source: YMDB

Reactions of these enzymes among the pathway's metabolites
1. PA(16:1(11Z)/16:1(11Z)) + Hydrogen Ion + Cytidine triphosphate => Pyrophosphate + CDP-DG(16:1(11Z)/16:1(11Z)); enzyme: Phosphatidate cytidylyltransferase (CDS1), Phosphatidate cytidylyltransferase, mitochondrial (TAM41)
2. CDP-DG(16:1(11Z)/16:1(11Z)) + Glycerol 3-phosphate => PGP(16:1(11Z)/16:1(11Z)) + Hydrogen Ion + Cytidine monophosphate; enzyme: CDP-diacylglycerol--glycerol-3-phosphate 3-phosphatidyltransferase (PGS1)
3. PGP(16:1(11Z)/16:1(11Z)) + Water => Phosphate + PG(16:1(11Z)/16:1(11Z)); enzyme: Phosphatidylglycerophosphatase GEP4, mitochondrial (GEP4)
4. PG(16:1(11Z)/16:1(11Z)) + CDP-DG(16:1(11Z)/16:1(11Z)) => Cytidine monophosphate + Hydrogen Ion + CL(16:1(11Z)/16:1(11Z)/16:1(11Z)/16:1(11Z)); enzyme: Cardiolipin synthase (CRD1)
5. CL(16:1(11Z)/16:1(11Z)/16:1(11Z)/16:1(11Z)) => 1-MLCL(0:0/16:0/16:0/16:0); enzyme: Cld1p (N1P9W4)
6. 2-MLCL(16:0/16:0/16:0/0:0) => CL(16:1(11Z)/16:1(11Z)/16:1(11Z)/16:1(11Z)); enzyme: Taz1p (N1NWI7)

Proteins
Probable 1-acyl-sn-glycerol-3-phosphate acyltransferase (SLC1, YDL052C, P33333); Glycerol-3-phosphate O-acyltransferase 1 (GPT1, YBL011W, P32784); Glycerol-3-phosphate O-acyltransferase 2 (GPT2, YKR067W, P36148); Lysophospholipid acyltransferase (ALE1, YOR175C, Q08548); CDP-diacylglycerol--glycerol-3-phosphate 3-phosphatidyltransferase (PGS1, YCL004W, P25578); Phosphatidate cytidylyltransferase (CDS1, YBR029C, P38221); Cardiolipin synthase (CRD1, YDL142C, Q07560); Lipase 5 (TGL5, YOR081C, Q12043); Lipase 4 (TGL4, YKR089C, P36165); Phosphatidylglycerophosphatase GEP4, mitochondrial (GEP4, YHR100C, P38812); Taz1p (N1NWI7); Cld1p (N1P9W4); Mitochondrial distribution and morphology protein 35 (MDM35, YKL053C-A, O60200); Mitochondrial distribution and morphology protein 10 (MDM10, YAL010C, P18409); Maintenance of mitochondrial morphology protein 1 (MMM1, YLL006W, P41800); Mitochondrial distribution and morphology protein 34 (MDM34, YGL219C, P53083); Phosphatidate cytidylyltransferase, mitochondrial (TAM41, YGR046W, P53230); Protein UPS1, mitochondrial (UPS1, YLR193C, Q05776); Lysophosphatidic acid:oleoyl-CoA acyltransferase 1 (LOA1, YPR139C, Q06508); Mitochondrial distribution and morphology protein 12 (MDM12, YOL009C, Q92328)

Metabolites
Coenzyme A; Glycerol 3-phosphate; Pyrophosphate; LPA(16:0/0:0); Cytidine triphosphate; Palmityl-CoA; Dihydroxyacetone phosphate; Cytidine monophosphate; NADPH; NADP; hexadec-2-enoyl-CoA; palmitoyl-CoA; hydron; water; phosphate; PA(16:0/16:1(9Z)); CL(16:1(11Z)/16:1(11Z)/16:1(11Z)/16:1(11Z)); 1-MLCL(0:0/16:0/16:0/16:0); 2-MLCL(16:0/16:0/16:0/0:0); CDP-DG(16:1(11Z)/16:1(11Z)); PA(16:1(11Z)/16:1(11Z)); PGP(16:1(11Z)/16:1(11Z)); PG(16:1(11Z)/16:1(11Z)); Glycerone phosphate

Pathway: Cardiolipin Biosynthesis CL(16:1(11Z)/16:1(11Z)/16:1(11Z)/16:1(11Z)) (PW012630)